Purine synthesis in Streptococcus agalactiae MRI Z1 023
Subsystem of AGORA2 Streptococcus agalactiae MRI Z1 023, a genome-scale metabolic model of Streptococcus agalactiae MRI Z1 023, version 2.01. It holds 11 reactions and 11 genes.

reaction | equation | compartment | EC | gene rule | PMID
ADSL1r: adenylsuccinate lyase | N6-(1,2-Dicarboxyethyl)-AMP <-> AMP + Fumarate | cytosol | 4.3.2.2 | (SAG0141_RS116945 or purB [WP_000572893.1]) or (SAG0141_RS116945 or purB [WP_000572893.1]) | -
ADSL2r: adenylosuccinate lyase | (S)-2-[5-Amino-1-(5-phospho-D-ribosyl)imidazole-4-carboxamido]succinate <-> 5-Amino-1-(5-Phospho-D-ribosyl)imidazole-4-carboxamide + Fumarate | cytosol | 4.3.2.2 | (SAG0141_RS116945 or purB [WP_000572893.1]) or (purB [WP_000572893.1] or SAG0141_RS116945) | -
AICART: Phosphoribosylaminoimidazolecarboxamide Formyltransferase | 10-Formyltetrahydrofolate + 5-Amino-1-(5-Phospho-D-ribosyl)imidazole-4-carboxamide <-> 5-Formamido-1-(5-phospho-D-ribosyl)imidazole-4-carboxamide + 5,6,7,8-Tetrahydrofolate | cytosol | 2.1.2.3 | 1154865.3.902_12.peg | -
IMPC: IMP Cyclohydrolase | Water + IMP <-> 5-Formamido-1-(5-phospho-D-ribosyl)imidazole-4-carboxamide | cytosol | 2.1.2.3, 3.5.4.10 | 1154865.3.902_12.peg | -
GLUPRT: Glutamine Phosphoribosyldiphosphate Amidotransferase | L-glutamine + Water + 5-Phospho-alpha-D-ribose 1-diphosphate -> L-glutamate + Diphosphate + 5-Phospho-beta-D-ribosylamine | cytosol | 2.4.2.14 | 1154865.3.906.peg | -
PRAGS: phosphoribosylglycinamide synthetase | ATP + Glycine + 5-Phospho-beta-D-ribosylamine -> ADP + N1-(5-Phospho-D-ribosyl)glycinamide + proton + hydrogenphosphate | cytosol | 6.3.4.13 | 1154865.3.889.peg | -
GARFTi: phosphoribosylglycinamide formyltransferase, irreversible | 10-Formyltetrahydrofolate + N1-(5-Phospho-D-ribosyl)glycinamide -> N2-Formyl-N1-(5-phospho-D-ribosyl)glycinamide + proton + 5,6,7,8-Tetrahydrofolate | cytosol | 2.1.2.2 | 1154865.3.904_3.peg | -
PRFGS: Phosphoribosylformylglycinamidine Synthase | ATP + N2-Formyl-N1-(5-phospho-D-ribosyl)glycinamide + L-glutamine + Water -> ADP + 2-(Formamido)-N1-(5-phospho-D-ribosyl)acetamidine + L-glutamate + proton + hydrogenphosphate | cytosol | 6.3.5.3 | 1154865.3.908_5_6.peg or 1154865.3.908_5_6.peg | -
PRAIS: phosphoribosylaminoimidazole synthase | ATP + 2-(Formamido)-N1-(5-phospho-D-ribosyl)acetamidine -> ADP + 5-amino-1-(5-phospho-D-ribosyl)imidazole + 2 proton + hydrogenphosphate | cytosol | 6.3.3.1 | 1154865.3.905_8.peg | -
AIRC4: Phosphoribosylaminoimidazole carboxylase | 5-amino-1-(5-phospho-D-ribosyl)imidazole + ATP + Bicarbonate -> 5-amino-1-(5-phospho-D-ribosyl)imidazole-4-carboxylate + ADP + proton + hydrogenphosphate | cytosol | 4.1.1.21 | 1154865.3.887_9.peg or 1154865.3.888_22.peg | -
PRASCSi: phosphoribosylaminoimidazolesuccinocarboxamide synthase | 5-amino-1-(5-phospho-D-ribosyl)imidazole-4-carboxylate + L-aspartate + ATP -> (S)-2-[5-Amino-1-(5-phospho-D-ribosyl)imidazole-4-carboxamido]succinate + ADP + proton + hydrogenphosphate | cytosol | 6.3.2.6 | 1154865.3.909_10.peg | -

Genes: SAG0141_RS116945, purB, 1154865.3.902_12.peg, 1154865.3.887_9.peg, 1154865.3.888_22.peg, 1154865.3.904_3.peg, 1154865.3.906.peg, 1154865.3.889.peg, 1154865.3.905_8.peg, 1154865.3.909_10.peg, 1154865.3.908_5_6.peg